adenosine deoxyribonucleotides de novo biosynthesis II in an organism or community that the file does not name
Subsystem of GCA_003269275.1 (dienerlab/2026_strain_course), a genome-scale metabolic model of an organism or community that the file does not name. It holds 16 reactions and 3 genes.

reaction | equation | compartment | EC | gene rule | PMID
rxn00107_c0: ATP:2'-deoxy-5-hydroxymethylcytidine-5'-diphosphate phosphotransferase | ATP + 2'-Deoxy-5-hydroxymethylcytidine-5'-diphosphate <=> ADP + 2'-Deoxy-5-hydroxymethylcytidine-5'-triphosphate | cytosol | 2.7.4.6 | QLTS01000001_1_569 | -
rxn00117_c0: ATP:UDP phosphotransferase | ATP + UDP <=> ADP + UTP | cytosol | 2.7.4.6 | QLTS01000001_1_569 | -
rxn90016_c0: Anaerobic Uridine desoxribonucleotide-triphosphate reductase | H+ + UTP + Formate => H2O + CO2 + dUTP | cytosol | 1.1.98.6 | QLTS01000008_1_81 or QLTS01000010_1_30 | -
rxn01678_c0: ATP:dUDP phosphotransferase | ATP + dUDP <=> ADP + dUTP | cytosol | 2.7.4.6 | QLTS01000001_1_569 | -
rxn00237_c0: ATP:GDP phosphotransferase | ATP + GDP <=> ADP + GTP | cytosol | 2.7.4.6 | QLTS01000001_1_569 | -
rxn00238_c0: ATP:nucleoside-diphosphate phosphotransferase | ATP + NDP <=> ADP + NTP | cytosol | 2.7.4.6 | QLTS01000001_1_569 | -
rxn00409_c0: ATP:CDP phosphotransferase | ATP + CDP <=> ADP + CTP | cytosol | 2.7.4.6 | QLTS01000001_1_569 | -
rxn90014_c0: Anaerobic Cytosine desoxribonucleotide-triphosphate reductase | H+ + Formate + CTP => H2O + CO2 + dCTP | cytosol | 1.1.98.6 | QLTS01000008_1_81 or QLTS01000010_1_30 | -
rxn01673_c0: ATP:dCDP phosphotransferase | ATP + dCDP <=> ADP + dCTP | cytosol | 2.7.4.6 | QLTS01000001_1_569 | -
rxn00515_c0: ATP:IDP phosphotransferase | ATP + IDP <=> ADP + ITP | cytosol | 2.7.4.6 | QLTS01000001_1_569 | -
rxn00839_c0: ATP:dADP phosphotransferase | ATP + dADP <=> ADP + dATP | cytosol | 2.7.4.6 | QLTS01000001_1_569 | -
rxn01353_c0: ATP:dGDP phosphotransferase | ATP + dGDP <=> ADP + dGTP | cytosol | 2.7.4.6 | QLTS01000001_1_569 | -
rxn01512_c0: ATP:dTDP phosphotransferase | ATP + dTDP <=> ADP + TTP | cytosol | 2.7.4.6 | QLTS01000001_1_569 | -
rxn02517_c0: ATP:dIDP phosphotransferase | ATP + dIDP <=> ADP + dITP | cytosol | 2.7.4.6 | QLTS01000001_1_569 | -
rxn90013_c0: Anaerobic Adenosine desoxribonucleotide-triphosphate reductase | H+ + ATP + Formate => H2O + CO2 + dATP | cytosol | 1.1.98.6 | QLTS01000008_1_81 or QLTS01000010_1_30 | -
rxn90015_c0: Anaerobic Guanine desoxribonucleotide-triphosphate reductase | H+ + GTP + Formate => H2O + CO2 + dGTP | cytosol | 1.1.98.6 | QLTS01000008_1_81 or QLTS01000010_1_30 | -

Genes: QLTS01000001_1_569, QLTS01000008_1_81, QLTS01000010_1_30